One subsystem of KBase model GCF_001458475.1, a genome-scale metabolic model of Kingella kingae: 6 reactions and 9 genes.
The model file names no subsystems; reactions are grouped by the subsystem or pathway that their identifiers have in BiGG, VMH, KEGG or MetaCyc, so a group may be only a fragment of its pathway.

reaction | equation | compartment | EC | gene rule | PMID
dTTP:alpha-D-glucose-1-phosphate thymidylyltransferase | Glucose-1-phosphate + TTP ⇌ PPi + dTDPglucose | cytosol | 2.7.7.24 | KKKWG1_RS02710 and KKKWG1_RS06080 | -
dTDPglucose 4,6-hydro-lyase | dTDPglucose → H2O + dTDP-4-oxo-6-deoxy-D-glucose | cytosol | 4.2.1.46 | KKKWG1_RS05585 | -
dTDP-4-dehydro-6-deoxy-D-glucose 3,5-epimerase | dTDP-4-oxo-6-deoxy-D-glucose ⇌ dTDP-4-oxo-L-rhamnose | cytosol | 5.1.3.13 | KKKWG1_RS06085 | -
dTDP-6-deoxy-L-mannose:NADP+ 4-oxidoreductase | NADP + dTDP-rhamnose ⇌ NADPH + H+ + dTDP-4-oxo-L-rhamnose | cytosol | 1.1.1.133 | KKKWG1_RS06075 and KKKWG1_RS04365 | -
1D-myo-Inositol 3-phosphate phosphohydrolase | H2O + Inositol 3-phosphate → Phosphate + L-Inositol | cytosol | 3.1.3.25 | KKKWG1_RS05870 and KKKWG1_RS00675 | -
ATP:D-glucose 6-phosphotransferase | ATP + D-Glucose ⇌ ADP + H+ + D-glucose-6-phosphate | cytosol | 2.7.1.1, 2.7.1.2 | KKKWG1_RS04285 | -

Subsystem: Streptomycin biosynthesis